"Transport" in an organism or community that the file does not name
Subsystem of iPfu, Genome-scale metabolic model of Pyrococcus furiosus Strain DSM 3638 (zhanglab/GEM-iPfu), a genome-scale metabolic model of an organism or community that the file does not name. It holds 77 reactions and 132 genes.

1. Autoinducer-2 export (AI-2E)
   AI-2 [extracellular space] <-> AI-2 [cytosol]
   Genes: PF1585 and PF1106

2. Ferrous iron Transport (FeoB)
   H2O [cytosol] + GTP [cytosol] + Ferrous ion (2+) [extracellular space] -> Phosphate [cytosol] + GDP [cytosol] + Ferrous ion (2+) [cytosol]
   Genes: PF1763 and PF0998 and PF0114 and PF0857 and PF1177 and PF1495

3. Maltose ABC transport system (MalABC)
   H2O [cytosol] + ATP [cytosol] + Maltose [extracellular space] -> ADP [cytosol] + Phosphate [cytosol] + Maltose [cytosol]
   Genes: PF1741 and PF1740 and PF1739
   Evidence: PMID 11115105

4. Phosphate ABC transporter (PstABCS)
   H2O [cytosol] + ATP [cytosol] + Phosphate [extracellular space] -> ADP [cytosol] + 2 Phosphate [cytosol]
   Genes: PF1003 and PF1006 and PF1007 and PF1008

5. ATP phosphohydrolase (tungstate-importing via ABC system) (R10531)
   H2O [cytosol] + ATP [cytosol] + Tungstenate [extracellular space] -> ADP [cytosol] + Phosphate [cytosol] + Tungstenate [cytosol]
   Genes: PF1522 and PF1467 and PF0082 and PF0081 and PF0080

6. Chloride transport (TP_Cl)
   Chloride [extracellular space] <-> Chloride [cytosol]
   Note: "Gene association for former Chloride transporter clc was incorrect, this reaction was added to allow chloride import for trace metabolites"

7. Cystein transporter (TP_Cys)
   L-Cysteine (Cys-L) [cytosol] <-> L-Cysteine (Cys-L) [extracellular space]

8. Magnesium transport (TP_Mg)
   Magnesium [extracellular space] <-> Magnesium [cytosol]
   Note: "PF1157 is the MgtE type, and PF2036 is the CorA type, but the reaction formulation should be the same"

9. Pyruvate transporter (TP_Pyr)
   Pyruvate (Pyr) [cytosol] <-> Pyruvate (Pyr) [extracellular space]

10. sulfur transporter (unknown) (TP_sulfur)
   Sulfur [cytosol] <-> Sulfur [extracellular space]
   Evidence: PMID 26234734

11. Trehalose ABC transport system (TreABC)
   H2O [cytosol] + ATP [cytosol] + alpha,alpha-Trehalose [extracellular space] -> ADP [cytosol] + Phosphate [cytosol] + alpha,alpha-Trehalose [cytosol]
   Genes: PF1741 and PF1740 and PF1739
   Evidence: PMID 11115105

12. Ampicillin and other drug transport via ABC system (ampABC)
   H2O [cytosol] + ATP [cytosol] + Ampicillin [extracellular space] -> ADP [cytosol] + Phosphate [cytosol] + Ampicillin [cytosol]
   Genes: PF1655 and PF1654

13. Arthrofactin transport via ABC system (artABC)
   H2O [cytosol] + ATP [cytosol] + Arthrofactin [extracellular space] -> ADP [cytosol] + Phosphate [cytosol] + Arthrofactin [cytosol]
   Genes: PF1238

14. Aspartate dipeptide transport system (aspdppABC)
   H2O [cytosol] + ATP [cytosol] + aspartate dipeptide [extracellular space] -> ADP [cytosol] + Phosphate [cytosol] + aspartate dipeptide [cytosol]
   Genes: PF0194 and PF0193 and PF0192 and PF0191

15. Beta-glucoside transport via ABC system (betaABC)
   H2O [cytosol] + ATP [cytosol] + Liquiritin [extracellular space] -> ADP [cytosol] + Phosphate [cytosol] + Liquiritin [cytosol]
   Genes: PF1211 and PF1210

16. Glycine betaine transport system (betaineABC)
   H2O [cytosol] + ATP [cytosol] + Glycine betaine [extracellular space] -> ADP [cytosol] + Phosphate [cytosol] + Glycine betaine [cytosol]
   Genes: (PF1412 and PF1411) or (PF0194 and PF0193 and PF0192 and PF0191)

17. Calcium transport via MscS (caMscS)
   Calcium [cytosol] <-> Calcium [extracellular space]
   Genes: PF0816 and PF0412

18. Cellobiose transport via ABC system (CbtABCDF) (cellobioseABC)
   H2O [cytosol] + ATP [cytosol] + Cellobiose [extracellular space] -> ADP [cytosol] + Phosphate [cytosol] + Cellobiose [cytosol]
   Genes: PF1213 and PF1212 and PF1211 and PF1210 and PF1209
   Evidence: PMID 11489849

19. Cellopentaose transport via ABC system (CbtABCDF) (cellopentaoseABC)
   H2O [cytosol] + ATP [cytosol] + Cellopentaose [extracellular space] -> ADP [cytosol] + Phosphate [cytosol] + Cellopentaose [cytosol]
   Genes: PF1213 and PF1212 and PF1211 and PF1210 and PF1209
   Evidence: PMID 11489849

20. Cellotetraose transport via ABC system (CbtABCDF) (cellotetraoseABC)
   H2O [cytosol] + ATP [cytosol] + Cellotetraose [extracellular space] -> ADP [cytosol] + Phosphate [cytosol] + Cellotetraose [cytosol]
   Genes: PF1213 and PF1212 and PF1211 and PF1210 and PF1209
   Evidence: PMID 11489849

21. Cellotriose transport via ABC system (CbtABCDF) (cellotrioseABC)
   H2O [cytosol] + ATP [cytosol] + Cellotriose [extracellular space] -> ADP [cytosol] + Phosphate [cytosol] + Cellotriose [cytosol]
   Genes: PF1213 and PF1212 and PF1211 and PF1210 and PF1209
   Evidence: PMID 11489849

22. Chitin transporter via ABC subsystem (chiABC)
   H2O [cytosol] + ATP [cytosol] + Chitin(n=4) [extracellular space] <-> ADP [cytosol] + Phosphate [cytosol] + Chitin(n=4) [cytosol]
   Genes: (PF1213 or PF0361) and (PF1212 or PF0360) and PF0359 and PF0358 and PF0357
   Evidence: PMID 15136574

23. Cholesterol transport via ABC system (cholABC)
   H2O [cytosol] + ATP [cytosol] + Cholesterol [extracellular space] -> ADP [cytosol] + Phosphate [cytosol] + Cholesterol [cytosol]
   Genes: PF0006 and PF0005

24. Ciprofloxacin export via MOP (cirpoMOP)
   Sodium [extracellular space] + Ciprofloxacin [cytosol] -> Sodium [cytosol] + Ciprofloxacin [extracellular space]
   Genes: PF0783

25. Cobalt transport via ABC system (coABC)
   H2O [cytosol] + ATP [cytosol] + Cobalt ion [cytosol] -> ADP [cytosol] + Phosphate [cytosol] + Cobalt ion [extracellular space]
   Genes: PF0529 and PF0528
   Note: "Co2+ can also be Ni2+"

26. Corrinoid protein transport via ABC system (corABC)
   H2O [cytosol] + ATP [cytosol] + Co(I) corrinoid protein [extracellular space] -> ADP [cytosol] + Phosphate [cytosol] + Co(I) corrinoid protein [cytosol]
   Genes: PF1774

27. Copper transport via ABC system (cuABC)
   H2O [cytosol] + ATP [cytosol] + Copper [extracellular space] -> ADP [cytosol] + Phosphate [cytosol] + Copper [cytosol]
   Genes: PF0279 and PF0278

28. Copper/Silver P-ATPase transport (cuagPATP)
   H2O [cytosol] + ATP [cytosol] + Copper [extracellular space] + Silver [cytosol] -> ADP [cytosol] + Phosphate [cytosol] + Copper [cytosol] + Silver [extracellular space]
   Genes: PF0740

29. Multidrug transport via ABC - cycloheximide (cycloABC)
   H2O [cytosol] + ATP [cytosol] + Cycloheximide [extracellular space] -> ADP [cytosol] + Phosphate [cytosol] + Cycloheximide [cytosol]
   Genes: PF1012 and PF1011
   Note: "substrate can be multiple other drugs"

30. Enterochelin transport via ABC system (entABC)
   H2O [cytosol] + ATP [cytosol] + Enterochelin [extracellular space] -> ADP [cytosol] + Phosphate [cytosol] + Enterochelin [cytosol]
   Genes: PF0744

31. iron (III) transport via ABC system (fe3abc)
   H2O [cytosol] + ATP [cytosol] + Ferric ion, (Fe3+) [extracellular space] -> ADP [cytosol] + Phosphate [cytosol] + Ferric ion, (Fe3+) [cytosol]
   Genes: PF0503 and PF0502 and PF0910 and PF0909

32. iron (III) dicitrate transport via ABC system (fedcabc)
   H2O [cytosol] + ATP [cytosol] + 2 Citrate [extracellular space] + Ferric ion, (Fe3+) [extracellular space] -> ADP [cytosol] + Phosphate [cytosol] + 2 Citrate [cytosol] + Ferric ion, (Fe3+) [cytosol]
   Genes: PF0909 and PF0910 and PF0911

33. Gentiobiose transport via ABC system (CbtABCDF) (gentiobioseABC)
   H2O [cytosol] + ATP [cytosol] + Gentiobiose [extracellular space] -> ADP [cytosol] + Phosphate [cytosol] + Gentiobiose [cytosol]
   Genes: PF1213 and PF1212 and PF1211 and PF1210 and PF1209
   Evidence: PMID 11489849

34. Glutathione transport via ABC system (gluABC)
   H2O [cytosol] + ATP [cytosol] + Glutathione [cytosol] -> ADP [cytosol] + Phosphate [cytosol] + Glutathione [extracellular space]
   Genes: PF1410 and PF1409 and PF1408

35. Na+/glutamate symport (glut4)
   L-Glutamic acid (Glu-L) [extracellular space] + Sodium [extracellular space] -> L-Glutamic acid (Glu-L) [cytosol] + Sodium [cytosol]
   Genes: PF1469

36. GTP transport via ABC system (gtpABC)
   H2O [cytosol] + GTP [extracellular space] -> Phosphate [cytosol] + GDP [cytosol]
   Genes: PF1695 and PF1698 and PF1697
   Note: "can also be ATP, 2-Deoxyguanosine, ITP, or XTP"

37. ABC-2 transporter with Hopene (hopABC)
   H2O [cytosol] + ATP [cytosol] + Diploptene [extracellular space] -> ADP [cytosol] + Phosphate [cytosol] + Diploptene [cytosol]
   Genes: PF0922

38. Laminaribiose transport via ABC system (CbtABCDF) (laminaribioseABC)
   H2O [cytosol] + ATP [cytosol] + Laminaribiose [extracellular space] -> ADP [cytosol] + Phosphate [cytosol] + Laminaribiose [cytosol]
   Genes: PF1213 and PF1212 and PF1211 and PF1210 and PF1209
   Evidence: PMID 11489849

39. MAnnose transport via ABC system (manABC)
   H2O [cytosol] + ATP [cytosol] + D-Mannose [extracellular space] -> ADP [cytosol] + Phosphate [cytosol] + D-Mannose [cytosol]
   Genes: PF1001 and PF1000

40. Methylthioadenosine transport via ABC system (metABC)
   H2O [cytosol] + ATP [cytosol] + 5-Methylthioadenosine [extracellular space] -> ADP [cytosol] + Phosphate [cytosol] + 5-Methylthioadenosine [cytosol]
   Genes: PF0068

41. Methionine dipeptide transport system (metdppABC)
   H2O [cytosol] + ATP [cytosol] + methionine dipeptide [extracellular space] -> ADP [cytosol] + Phosphate [cytosol] + methionine dipeptide [cytosol]
   Genes: PF0194 and PF0193 and PF0192 and PF0191

42. Manganese transport via ABC system (mnABC)
   H2O [cytosol] + ATP [cytosol] + Manganese (2+) [extracellular space] -> ADP [cytosol] + Phosphate [cytosol] + Manganese (2+) [cytosol]
   Genes: PF0895 and PF0373 and PF1780 and PF1779

43. molybdate transport via ABC system (mobdabc)
   H2O [cytosol] + ATP [cytosol] + Molybdate [extracellular space] -> ADP [cytosol] + Phosphate [cytosol] + Molybdate [cytosol]
   Genes: PF1970 and PF1933 and PF1519 and PF0116 and PF0082 and PF0081 and PF0080

44. Multidrug efflux transport with Moxifloxacin (moxMOP)
   Sodium [cytosol] + Moxifloxacin [extracellular space] -> Sodium [extracellular space] + Moxifloxacin [cytosol]
   Genes: PF1354 and PF0782

45. Nickel uptake via ABC system (niABC)
   H2O [cytosol] + ATP [cytosol] + Nickel(2+) [extracellular space] -> ADP [cytosol] + Phosphate [cytosol] + Nickel(2+) [cytosol]
   Genes: PF0531
   Note: "Ni2+ can also be Co2+"

46. Oleandomycin transport via ABC system (oleABC)
   H2O [cytosol] + ATP [cytosol] + Oleandomycin [extracellular space] -> ADP [cytosol] + Phosphate [cytosol] + Oleandomycin [cytosol]
   Genes: PF0036

47. Polyamine ABC transporter (polya-t)
   H2O [cytosol] + ATP [cytosol] + Polyamine [extracellular space] -> ADP [cytosol] + Phosphate [cytosol] + Polyamine [cytosol]
   Genes: PF0852 and PF1750 and PF1520

48. Proline dipeptide transport system (prodppABC)
   H2O [cytosol] + ATP [cytosol] + proline dipeptide [extracellular space] -> ADP [cytosol] + Phosphate [cytosol] + proline dipeptide [cytosol]
   Genes: PF0194 and PF0193 and PF0192 and PF0191

49. Riboflavin transport (rft)
   Riboflavin [extracellular space] -> Riboflavin [cytosol]
   Genes: PF0163

50. Sulfate tranporter via ABC subsystem (so4ABC)
   H2O [cytosol] + ATP [cytosol] + Sulfate [extracellular space] -> ADP [cytosol] + Phosphate [cytosol] + Sulfate [cytosol]
   Genes: PF0082 and PF0081 and PF0080

51. Sophorose transport via ABC system (CbtABCDF) (sophoroseABC)
   H2O [cytosol] + ATP [cytosol] + Sophorose [extracellular space] -> ADP [cytosol] + Phosphate [cytosol] + Sophorose [cytosol]
   Genes: PF1213 and PF1212 and PF1211 and PF1210 and PF1209
   Evidence: PMID 11489849

52. Sulfite transport via TDT (sulTDT)
   Sulfite [cytosol] -> Sulfite [extracellular space]
   Genes: PF2061 and PF1888 and PF1887

53. Thiamin transport via ABC system (thiABC)
   H2O [cytosol] + ATP [cytosol] + Thiamine [extracellular space] -> ADP [cytosol] + Phosphate [cytosol] + Thiamine [cytosol]
   Genes: PF1751 and PF1518

54. Tricarboxylate Transporter (triTTT)
   Pyrrolo-quinoline quinone (PQQ) [extracellular space] + Sodium [extracellular space] -> Pyrrolo-quinoline quinone (PQQ) [cytosol] + Sodium [cytosol]
   Genes: PF0106

55. Inorganic phosphate transporter (PiT1)
   Phosphate [extracellular space] + Proton (H+) [extracellular space] -> Phosphate [cytosol] + Proton (H+) [cytosol]
   Genes: PF1178 and PF1020

56. The K+ Transporter (Trk) Family (TrkHG)
   Proton (H+) [extracellular space] + potassium [extracellular space] <-> Proton (H+) [cytosol] + potassium [cytosol]
   Genes: PF0175 and PF1856

57. small neutral amino acid transporter, SnatA (Alanine) (ala-t)
   L-Alanine (Ala-L) [cytosol] + Proton (H+) [cytosol] <-> L-Alanine (Ala-L) [extracellular space] + Proton (H+) [extracellular space]
   Genes: PF0745
   Evidence: PMID 12761179

58. Alanine symporter via AGCS (alaAGCS)
   L-Alanine (Ala-L) [extracellular space] + Sodium [extracellular space] -> L-Alanine (Ala-L) [cytosol] + Sodium [cytosol]
   Genes: PF0514
   Evidence: PMID 10926494

59. Auxin efflux carrier (auxAEC)
   Proton (H+) [extracellular space] + Acremoauxin A [cytosol] -> Proton (H+) [cytosol] + Acremoauxin A [extracellular space]
   Genes: PF0449

60. Biotin uptake (btnt2i)
   Proton (H+) [extracellular space] + Biotin [extracellular space] <-> Proton (H+) [cytosol] + Biotin [cytosol]
   Genes: PF1677

61. Colistin transport via MFS (colMFS)
   Proton (H+) [extracellular space] + Colistin sodium methanesulfonate [extracellular space] <-> Proton (H+) [cytosol] + Colistin sodium methanesulfonate [cytosol]
   Genes: PF1350 and PF0981 and PF0826 and PF0698 and PF0697 and PF0606 and PF0443
   Note: "H+ can also be Na+"

62. Fructose transport via MFS (fruMFS)
   Proton (H+) [extracellular space] + D-Fructose [extracellular space] <-> Proton (H+) [cytosol] + D-Fructose [cytosol]
   Genes: PF1799
   Note: "H+ can also be Na+"

63. Galactose transport via DMT (galacDMT)
   Proton (H+) [extracellular space] + D-Galactose [extracellular space] <-> Proton (H+) [cytosol] + D-Galactose [cytosol]
   Genes: PF1775
   Note: "H+ can also be Na+"

64. Small neutral amino acid transporter, SnatA (Glycine) (gly-t)
   L-Glycine (Gly-L) [cytosol] + Proton (H+) [cytosol] <-> L-Glycine (Gly-L) [extracellular space] + Proton (H+) [extracellular space]
   Genes: PF0745
   Evidence: PMID 12761179

65. Choline uptake transporter (chol)
   Proton (H+) [extracellular space] + Choline [extracellular space] -> Proton (H+) [cytosol] + Choline [cytosol]
   Genes: PF1144

66. Lactose transport via MFS (lacMFS)
   Proton (H+) [extracellular space] + Lactose [extracellular space] <-> Proton (H+) [cytosol] + Lactose [cytosol]
   Genes: PF0947 and PF0945
   Note: "H+ can also be Na+; lactose can also be glucose"

67. Sodium-proton transport via CPA3 (mrp)
   2 Proton (H+) [cytosol] + Sodium [extracellular space] <-> 2 Proton (H+) [extracellular space] + Sodium [cytosol]
   Genes: PF2032 or (PF1153 and PF1152 and PF1151 and PF1150 and PF1149 and PF1148 and PF1147)
   Evidence: PMID 34484150
   Note: "Na+ can be K+ or Li+. Revised to used two protons based on pmid:34484150"

68. Cytosine transport via NCS1 (cytoNCS)
   Proton (H+) [extracellular space] + Cytosine [extracellular space] -> Proton (H+) [cytosol] + Cytosine [cytosol]
   Genes: PF1336

69. Multidrug efflux via Major Facilitator with Quinolone (quinoMFS)
   Proton (H+) [extracellular space] + Quinolin-2-ol [extracellular space] <-> Proton (H+) [cytosol] + Quinolin-2-ol [cytosol]
   Genes: PF0143 and PF0140
   Note: "H+ can also be Na+"

70. small neutral amino acid transporter, SnatA (Alanine) (ser-t)
   L-Serine (Ser-L) [cytosol] + Proton (H+) [cytosol] -> L-Serine (Ser-L) [extracellular space] + Proton (H+) [extracellular space]
   Genes: PF0745
   Evidence: PMID 12761179

71. L-glutamate transport via proton symport (glut2r)
   L-Glutamic acid (Glu-L) [extracellular space] + Proton (H+) [extracellular space] -> L-Glutamic acid (Glu-L) [cytosol] + Proton (H+) [cytosol]
   Genes: PF0520 or PF1469

72. small neutral amino acid transporter, SnatA (Alanine) (thr-t)
   Proton (H+) [cytosol] + L-Threonine (Thr-L) [cytosol] <-> Proton (H+) [extracellular space] + L-Threonine (Thr-L) [extracellular space]
   Genes: PF0745
   Evidence: PMID 12761179

73. Methylamine transport via DMT (metDMT)
   Proton (H+) [extracellular space] + Methylamine [extracellular space] -> Proton (H+) [cytosol] + Methylamine [cytosol]
   Genes: PF2043 and PF1671 and PF1371 and PF0486 and PF0371

74. Sucrose transport via MFS (sucMFS)
   Proton (H+) [extracellular space] + Sucrose [extracellular space] -> Proton (H+) [cytosol] + Sucrose [cytosol]
   Genes: PF2002
   Note: "H+ can also be Na+"

75. Tetracycline transport via RND (tetraRND)
   Proton (H+) [extracellular space] + Tetracycline [cytosol] -> Proton (H+) [cytosol] + Tetracycline [extracellular space]
   Genes: PF0262

76. Uric acid transport via ABC system (uaABC)
   Proton (H+) [extracellular space] + Urate [extracellular space] -> Proton (H+) [cytosol] + Urate [cytosol]
   Genes: PF1240

77. zinc transport out via antiport (zn2t4)
   Zinc [cytosol] + Proton (H+) [extracellular space] + potassium [extracellular space] -> Zinc [extracellular space] + Proton (H+) [cytosol] + potassium [cytosol]
   Genes: PF0558